One subsystem of AGORA2 Escherichia coli KTE154, a genome-scale metabolic model of Escherichia coli KTE154, version 2.01: 6 reactions and 8 genes.

- L-Carnitinyl-CoA <-> crotonobetainyl-CoA + H2O in the cytosol. Carnityl-CoA dehydratse (EC 4.2.1.149), encoded by WP_001295419.1 or A317_RS13400.
- 2,3-Dihydroxybenzoate + ATP + H+ -> (2,3-Dihydroxybenzoyl)adenylate + Diphosphate in the cytosol. 2,3-dihydroxybenzoate adenylate synthase (EC 2.7.7.58), encoded by A317_RS16360.
- L-Arginyl-Protein + H2O + H+ <-> Ammonium + Protein L-citrulline in the cytosol. Protein arginine iminohydrolase, encoded by A317_RS16015.
- NADP+ + Protein dithiol <-> H+ + NADPH + Protein disulfide in the cytosol. NADPH protein-disulfide oxidoreductase, encoded by A317_RS11540.
- ATP + Dephospho-CoA + H+ <-> Adenine + 2-(5-triphosphoribosyl)-3-dephospho-CoA in the cytosol. triphosphoribosyl-dephospho-CoA synthase, encoded by A317_RS02495 or WP_001295473.1.
- H2O + Peptide-L-methionine + Oxidized thioredoxin <-> Peptide-L-methionine (R)-S-oxide + Reduced thioredoxin in the cytosol. Peptide-methionine thioredoxin-disulfide S-oxidoreductase, encoded by A317_RS22735.

Genes: WP_001295419.1, A317_RS13400, A317_RS16360, A317_RS16015, A317_RS11540, A317_RS02495, WP_001295473.1, A317_RS22735

Subsystem: Others